UDP-N-acetyl-D-galactosamine biosynthesis II in an organism or community that the file does not name
Subsystem of filtered-Reactions.tbl (DriesClose/Validation-PaRMMoSaHN), a genome-scale metabolic model of an organism or community that the file does not name. It holds 13 reactions and 8 genes.

1. ATP:D-glucose 6-phosphotransferase (rxn00216_c0), EC 2.7.1.1, 2.7.1.2
   D-Glucose + ATP => H+ + ADP + D-glucose-6-phosphate  (cytosol)
   Genes: MAHDIM_11645

2. D-glucose-6-phosphate aldose-ketose-isomerase (rxn00558_c0), EC 5.3.1.9
   D-glucose-6-phosphate <=> D-fructose-6-phosphate  (cytosol)
   Genes: MAHDIM_12300

3. beta-D-Glucose 6-phosphate ketol-isomerase (rxn02380_c0), EC 5.3.1.9
   beta-D-Glucose 6-phosphate <=> D-fructose-6-phosphate  (cytosol)
   Genes: MAHDIM_12300

4. alpha-D-Glucose 6-phosphate ketol-isomerase (rxn01977_c0), EC 5.3.1.9
   D-glucose-6-phosphate <=> beta-D-Glucose 6-phosphate  (cytosol)
   Genes: MAHDIM_12300

5. D-glucosamine-6-phosphate aminohydrolase (ketol isomerizing) (rxn00552_c0), EC 3.5.99.6, 5.3.1.10
   H2O + D-Glucosamine phosphate => NH3 + D-fructose-6-phosphate  (cytosol)
   Genes: MAHDIM_08535

6. ATP:beta-D-glucose 6-phosphotransferase (rxn01169_c0), EC 2.7.1.1, 2.7.1.2
   beta-D-Glucose + ATP => H+ + ADP + beta-D-Glucose 6-phosphate  (cytosol)
   Genes: MAHDIM_11645

7. Acetyl-CoA:D-glucosamine-6-phosphate N-acetyltransferase (rxn01483_c0), EC 2.3.1.4
   Acetyl-CoA + D-Glucosamine phosphate => H+ + CoA + N-Acetyl-D-glucosamine 6-phosphate  (cytosol)
   Genes: MAHDIM_00875

8. N-Acetyl-D-glucosamine 1-phosphate 1,6-phosphomutase (rxn01505_c0), EC 5.4.2.3, 2.7.5.2
   N-Acetyl-D-glucosamine 6-phosphate <=> N-Acetyl-D-glucosamine1-phosphate  (cytosol)
   Genes: MAHDIM_02760

9. UTP:N-acetyl-alpha-D-glucosamine-1-phosphate uridylyltransferase (rxn00293_c0), EC 2.7.7.23
   UTP + N-Acetyl-D-glucosamine1-phosphate <=> PPi + UDP-N-acetylglucosamine  (cytosol)
   Genes: MAHDIM_10935

10. UDP-N-acetyl-D-glucosamine 4-epimerase (rxn00295_c0), EC 5.1.3.2
   UDP-N-acetylglucosamine <=> UDP-N-acetyl-D-galactosamine  (cytosol)
   Genes: MAHDIM_01670 or MAHDIM_11410

11. D-glucosamine-6-phosphate aminohydrolase (ketol isomerizing) (rxn15061_c0), EC 3.5.99.6, 5.3.1.10
   H2O + D-Glucosamine phosphate => NH3 + 6-O-phosphonato-beta-D-fructofuranose  (cytosol)
   Genes: MAHDIM_08535

12. alpha-D-Glucose 6-phosphate ketol-isomerase (rxn15364_c0), EC 5.3.1.9
   6-O-phosphonato-alpha-D-glucopyranose <=> 6-O-phosphonato-beta-D-fructofuranose  (cytosol)
   Genes: MAHDIM_12300

13. ATP:alpha-D-glucose 6-phosphotransferase (rxn15249_c0), EC 2.7.1.1, 2.7.1.2
   ATP + ALPHA-D-GLUCOSE => H+ + ADP + 6-O-phosphonato-alpha-D-glucopyranose  (cytosol)
   Genes: MAHDIM_11645

Genes: MAHDIM_11645, MAHDIM_10935, MAHDIM_01670, MAHDIM_11410, MAHDIM_08535, MAHDIM_12300, MAHDIM_00875, MAHDIM_02760